# Cardiolipin Biosynthesis CL(13:0/a-15:0/24:0/24:0) (SMP0270955)

Organism: Mus musculus
Category: Metabolite Pathway / Metabolic

## Description
Cardiolipin (CL) is an important component of the inner mitochondrial membrane where it constitutes about 20% of the total lipid composition. It is essential for the optimal function of numerous enzymes that are involved in mitochondrial energy metabolism (Wikipedia). Cardiolipin biosynthesis occurs mainly in the mitochondria, but there also exists an alternative synthesis route for CDP-diacylglycerol that takes place in the endoplasmic reticulum. This second route may supplement this pathway. All membrane-localized enzymes are coloured dark green in the image. First, dihydroxyacetone phosphate (or glycerone phosphate) from glycolysis is used by the cytosolic enzyme glycerol-3-phosphate dehydrogenase [NAD(+)] to synthesize sn-glycerol 3-phosphate. Second, the mitochondrial outer membrane enzyme glycerol-3-phosphate acyltransferase esterifies an acyl-group to the sn-1 position of sn-glycerol 3-phosphate to form 1-acyl-sn-glycerol 3-phosphate (lysophosphatidic acid or LPA). Third, the enzyme 1-acyl-sn-glycerol-3-phosphate acyltransferase converts LPA into phosphatidic acid (PA or 1,2-diacyl-sn-glycerol 3-phosphate) by esterifying an acyl-group to the sn-2 position of the glycerol backbone. PA is then transferred to the inner mitochondrial membrane to continue cardiolipin synthesis. Fourth, magnesium-dependent phosphatidate cytidylyltransferase catalyzes the conversion of PA into CDP-diacylglycerol. Fifth, CDP-diacylglycerol--glycerol-3-phosphate 3-phosphatidyltransferase synthesizes phosphatidylglycerophosphate (PGP). Sixth, phosphatidylglycerophosphatase and protein-tyrosine phosphatase dephosphorylates PGP to form phosphatidylglycerol (PG). Last, cardiolipin synthase catalyzes the synthesis of cardiolipin by transferring a phosphatidyl group from a second CDP-diacylglycerol to PG. It requires a divalent metal cation cofactor.

## References
PMID 3027100, PMID 3755721, PMID 3015943, PMID 1721057, PMID 16682971, PMID 16141072